Model Exported from COBRA Toolbox (emilpaulitz/PCM): Sulfur metabolism
Organism: Arabidopsis thaliana
7 reactions and 7 genes.

- Hydrosulfide + O-Acetyl-L-serine → Acetate + Cysteine in the chloroplast. O3-acetyl-L-serine:hydrogen-sulfide 2-amino-2-carboxyethyltransferase; (EC 2.5.1.47), encoded by LOC109830211 or LOC109830677 or lcl_NC_033795.1_prot_XP_020252994.1_761.
- H2O, water + O2, oxygen + Sulfite → Hydrogen peroxide + Sulfate in the chloroplast. sulfite:oxygen oxidoreductase (EC 1.8.3.1), no gene assigned. Imported from aragem model, gpr from Uniprot
- H2O, water + 3'-Phosphoadenylyl sulfate → Orthophosphate + 4 H+, proton + Adenosine 5-phosphosulfate in the chloroplast. 3'-phospho-5'-adenylyl sulfate 3'-phosphohydrolase (EC 3.1.3.7), no gene assigned. Imported from aragem model, gpr from Uniprot
- Adenosine 5-triphosphate + 3 H+, proton + Adenosine 5-phosphosulfate → Adenosine 5-diphosphate + 3'-Phosphoadenylyl sulfate in the chloroplast. ATP:adenylylsulfate 3'-phosphotransferase (EC 2.7.1.25), encoded by APK or APK4 or AKN2. Imported from aragem model, gpr from Uniprot
- H+, proton + Hydrosulfide + O-Succinyl-L-homoserine → Homocysteine + Succinate in the chloroplast. O4-succinyl-L-homoserine:hydrogen sulfide S-(3-amino-3-carboxypropyl)transferase; (EC 2.5.1.48), no gene assigned. Imported from aragem model, gpr from Uniprot
- H+, proton + Homoserine + Succinyl-CoA ⇌ CoA + O-Succinyl-L-homoserine in the chloroplast. succinyl-CoA:L-homoserine O-succinyltransferase (EC 2.3.1.46), encoded by unknown gene.
- H2O, water + Adenosine 5-phosphosulfate → Adenosine 5-monophosphate + Sulfate + 2 H+, proton in the chloroplast. adenylylsulfate sulfohydrolase (EC 3.6.2.1), encoded by HIT3. Imported from aragem model, gpr from Uniprot